One subsystem of SRR9220133.asm1 (Gibbons-Lab/2021_microbiome_course_data), a genome-scale metabolic model of an organism or community that the file does not name: 3 reactions and 7 genes.
The model file names no subsystems; reactions are grouped by the subsystem or pathway that their identifiers have in BiGG, VMH, KEGG or MetaCyc, so a group may be only a fragment of its pathway.

- FMN C17H19N4O9P + H2O -> Phosphate + Riboflavin C17H20N4O6 in the cytosol. Acid phosphatase (FMN) (EC 3.1.3.102, 3.1.3.2), encoded by k141_101_44 or k141_144_59 or k141_44_87 or k141_84_132.
- GTP + 3 H2O -> 2 5 Diamino 6 hydroxy 4 5 phosphoribosylamino pyrimidine + Formate + 2 H+ + Diphosphate in the cytosol. GTP cyclohydrolase II, encoded by k141_139_80 or k141_151_65.
- 2 5 Diamino 6 hydroxy 4 5 phosphoribosylamino pyrimidine + H2O + H+ -> 5-Amino-6-(5'-phosphoribosylamino)uracil + Ammonium in the cytosol. Diaminohydroxyphosphoribosylaminopyrimidine deaminase, encoded by k141_144_26.

Genes: k141_101_44, k141_144_59, k141_44_87, k141_84_132, k141_144_26, k141_139_80, k141_151_65

Subsystem: Riboflavin metabolism